Steroid biosynthesis in Mycobacterium abscessus (strain ATCC 19977 / DSM 44196)
Subsystem of Path2Models BMID000000140460, a genome-scale metabolic model of Mycobacterium abscessus (strain ATCC 19977 / DSM 44196). It holds 2 reactions and 1 gene.
The model assigns no subsystems; reactions are grouped by the KEGG pathway of their KEGG reaction, so a group may be only a fragment of its pathway. Arrows are two-way because the pipeline did not curate directions.

1. sterol,NADPH:oxygen oxidoreductase (14-methyl cleaving) (MNXR33163_i), EC 1.14.13.70
   4 H2O + formate + 3 NADP(+) + 4α-methyl-5α-ergosta-8,14,24(28)-trien-3β-ol ⇌ 2 H(+) + obtusifoliol + 3 dioxygen + 3 NADPH  (intracellular)
   Genes: MAB_RS06315 [MAB_1214c]

2. Lanosterol,NADPH:oxygen oxidoreductase (14-methyl cleaving) (MNXR3255_i), EC 1.14.13.70
   2 H(+) + 3 dioxygen + lanosterol + 3 NADPH ⇌ 4,4-dimethyl-5alpha-cholesta-8,14,24-trien-3beta-ol + 4 H2O + formate + 3 NADP(+)  (intracellular)
   Genes: MAB_RS06315 [MAB_1214c]